petroselinate biosynthesis in an organism or community that the file does not name
Subsystem of filtered-Reactions.tbl (DriesClose/Validation-PaRMMoSaHN), a genome-scale metabolic model of an organism or community that the file does not name. It holds 7 reactions and 2 genes.

1. Octanoyl-[acyl-carrier protein]:malonyl-[acyl-carrier-protein] C-acyltransferase (decarboxylating), EC 2.3.1.179, 2.3.1.41
   H+ + Octanoyl-ACP + Malonyl-acyl-carrierprotein- -> CO2 + 3-oxodecanoyl-acp + ACP  (cytosol)
   Genes: BPNJPA_01105 or BPNJPA_01130

2. Tetradecanoyl-[acyl-carrier protein]:malonyl-[acyl-carrier-protein] C-acyltransferase (decarboxylating), EC 2.3.1.179, 2.3.1.41
   H+ + Malonyl-acyl-carrierprotein- + Myristoyl-ACP -> CO2 + ACP + 3-oxohexadecanoyl-acp  (cytosol)
   Genes: BPNJPA_01105 or BPNJPA_01130

3. dodecanoyl-[acyl-carrier-protein]:malonyl-[acyl-carrier-protein] C-acyltransferase (decarboxylating), EC 2.3.1.179, 2.3.1.41
   H+ + Malonyl-acyl-carrierprotein- + Dodecanoyl-ACP -> CO2 + ACP + 3-oxotetradecanoyl-acp  (cytosol)
   Genes: BPNJPA_01105 or BPNJPA_01130

4. butyryl-[acyl-carrier protein]:malonyl-[acyl-carrier-protein] C-acyltransferase (decarboxylating), EC 2.3.1.179, 2.3.1.41
   H+ + Malonyl-acyl-carrierprotein- + Butyryl-ACP -> CO2 + ACP + 3-Oxohexanoyl-[acp]  (cytosol)
   Genes: BPNJPA_01105 or BPNJPA_01130

5. Acyl-[acyl-carrier-protein]:malonyl-[acyl-carrier-protein] C-acyltransferase (decarboxylating), EC 2.3.1.179, 2.3.1.41
   H+ + Malonyl-acyl-carrierprotein- + Acetyl-ACP -> CO2 + ACP + Acetoacetyl-ACP  (cytosol)
   Genes: BPNJPA_01105 or BPNJPA_01130

6. Decanoyl-[acyl-carrier protein]:malonyl-[acyl-carrier-protein] C-acyltransferase (decarboxylating), EC 2.3.1.179, 2.3.1.41
   H+ + Malonyl-acyl-carrierprotein- + Decanoyl-ACP -> CO2 + ACP + 3-oxododecanoyl-acp  (cytosol)
   Genes: BPNJPA_01105 or BPNJPA_01130

7. hexanoyl-[acyl-carrier protein]:malonyl-[acyl-carrier-protein] C-acyltransferase (decarboxylating), EC 2.3.1.179, 2.3.1.41
   H+ + Malonyl-acyl-carrierprotein- + Hexanoyl-ACP -> CO2 + ACP + 3-oxooctanoyl-acp  (cytosol)
   Genes: BPNJPA_01105 or BPNJPA_01130